Ubiquinone and other terpenoid-quinone biosynthesis in Clostridium acetobutylicum EA 2018
Subsystem of AGORA2 Clostridium acetobutylicum EA 2018, a genome-scale metabolic model of Clostridium acetobutylicum EA 2018, version 2.01. It holds 13 reactions.

- chorismate → 4-hydroxybenzoate + Pyruvate in the cytosol. Chorismate pyruvate lyase (EC 4.1.3.40), no gene assigned. MetaNetX MNXR1161.
- 4-hydroxybenzoate + all-trans-Octaprenyl diphosphate → 3-Octaprenyl-4-hydroxybenzoate + Diphosphate in the cytosol. Hydroxybenzoate octaprenyltransferase (EC 2.5.1.39), no gene assigned. MetaNetX MNXR55621.
- 3-Octaprenyl-4-hydroxybenzoate + proton → 2-Octaprenylphenol + Carbon dioxide in the cytosol. Octaprenyl-hydroxybenzoate decarboxylase (EC 4.1.1.-), no gene assigned. MetaNetX MNXR3978.
- 2-Octaprenylphenol + 2 ATP + 3 Water + Nicotinamide adenine dinucleotide → 2-Octaprenyl-6-hydroxyphenol + 2 ADP + 3 proton + Nicotinamide adenine dinucleotide - reduced + 2 hydrogenphosphate in the cytosol. 2-Octaprenylphenol hydroxylase (anaerobic), no gene assigned. MetaNetX MNXR3981.
- 2-Octaprenyl-6-hydroxyphenol + S-Adenosyl-L-methionine → 2-Octaprenyl-6-methoxyphenol + S-Adenosyl-L-homocysteine + proton in the cytosol. 2-octaprenyl-6-hydroxyphenol methylase (EC 2.1.1.222, 2.1.1.64), no gene assigned. MetaNetX MNXR3953.
- 2-Octaprenyl-6-methoxyphenol + 2 ATP + 3 Water + Nicotinamide adenine dinucleotide → 2-Octaprenyl-6-methoxy-1,4-benzoquinol + 2 ADP + 3 proton + Nicotinamide adenine dinucleotide - reduced + 2 hydrogenphosphate in the cytosol. 2-octaprenyl-6-methoxyphenol hydroxylase (anaerobic) (EC 1.14.13.-), no gene assigned.
- 2-Octaprenyl-6-methoxy-1,4-benzoquinol + S-Adenosyl-L-methionine → 2-Octaprenyl-3-methyl-6-methoxy- 1,4-benzoquinol + S-Adenosyl-L-homocysteine + proton in the cytosol. 2-Octaprenyl-6-methoxy-benzoquinol methylase (EC 2.1.1.201), no gene assigned. MetaNetX MNXR69584.
- 2-Octaprenyl-3-methyl-6-methoxy- 1,4-benzoquinol + 2 ATP + 3 Water + Nicotinamide adenine dinucleotide → 2-Octaprenyl-3-methyl-5-hydroxy-6-methoxy-1,4-benzoquinol + 2 ADP + 3 proton + Nicotinamide adenine dinucleotide - reduced + 2 hydrogenphosphate in the cytosol. 2-Octaprenyl-3-methyl-6-methoxy-1,4-benzoquinol hydroxylase (anaerobic) (EC 1.14.13.-), no gene assigned. MetaNetX MNXR69587.
- 2-Octaprenyl-3-methyl-5-hydroxy-6-methoxy-1,4-benzoquinol + S-Adenosyl-L-methionine → S-Adenosyl-L-homocysteine + proton + Ubiquinol-8 in the cytosol. 3-Dimethylubiquinonol 3-methyltransferase (EC 2.1.1.64), no gene assigned. MetaNetX MNXR1632.
- S-Adenosyl-L-homocysteine + proton + Menaquinone 7 → 2-Demethylmenaquinone 7 + S-Adenosyl-L-methionine in the cytosol. S-adenosylmethione:2-demthylmenaquinone methyltransferase (menaquinone 7), reversed (EC 2.1.1.163), no gene assigned. MetaNetX MNXR81103.
- 2-Demethylmenaquinone 7 + Carbon dioxide + Nicotinamide adenine dinucleotide - reduced + Diphosphate → 1,4-Dihydroxy-2-naphthoate + all-trans-Heptaprenyl diphosphate + Nicotinamide adenine dinucleotide in the cytosol. 1,4-dihydroxy-2-naphthoate polyprenyltransferase (EC 2.5.1.74), no gene assigned. MetaNetX MNXR79883.
- 1,4-Dihydroxy-2-naphthoate + proton + all-trans-Octaprenyl diphosphate → 2-Demethylmenaquinol 8 + Carbon dioxide + Diphosphate in the cytosol. 1,4-dihydroxy-2-naphthoate octaprenyltransferase (EC 2.5.1.74), no gene assigned. MetaNetX MNXR55224.
- 2-Demethylmenaquinol 8 + S-Adenosyl-L-methionine → S-Adenosyl-L-homocysteine + proton + Menaquinol 8 in the cytosol. S-adenosylmethione:2-demthylmenaquinole methyltransferase (menaquinone 8) (EC 2.1.1.163), no gene assigned. MetaNetX MNXR710.